SRR9219961.asm1 (Gibbons-Lab/2021_microbiome_course_data): Anaplerotic Reactions
Organism: an organism or community that the file does not name
4 reactions and 3 genes.
The model file names no subsystems; reactions are grouped by the subsystem or pathway that their identifiers have in BiGG, VMH, KEGG or MetaCyc, so a group may be only a fragment of its pathway.

reaction | equation | compartment | EC | gene rule | PMID
Malic enzyme (NAD) | L-Malate + NAD+ → CO2 + NADH + Pyruvate | cytosol | 1.1.1.38, 1.1.1.39 | k141_120_67 | -
Malic enzyme (NADP) | L-Malate + NADP+ → CO2 + NADPH + Pyruvate | cytosol | 1.1.1.40 | k141_120_67 or k141_133_30 | -
Inorganic diphosphatase | H2O + Diphosphate → H+ + 2 Phosphate | cytosol | 3.6.1.1 | k141_201_35 | -
Inorganic triphosphatase | H2O + Inorganic triphosphate → H+ + Phosphate + Diphosphate | cytosol | 3.6.1.25 | k141_201_35 | -

Genes: k141_120_67, k141_133_30, k141_201_35